Pyrimidine catabolism in an organism or community that the file does not name
Subsystem of SRR9220395.asm1 (Gibbons-Lab/2021_microbiome_course_data), a genome-scale metabolic model of an organism or community that the file does not name. It holds 6 reactions and 2 genes.
The model file names no subsystems; reactions are grouped by the subsystem or pathway that their identifiers have in BiGG, VMH, KEGG or MetaCyc, so a group may be only a fragment of its pathway.

- 5,6-dihydrouracil + H2O => N-Carbamoyl-beta-alanine + H+ in the cytosol. Dihydropyrimidinase (5,6-dihydrouracil) (EC 3.5.2.2), encoded by k141_109_35.
- N-Carbamoyl-beta-alanine + H2O + 2 H+ => Beta-Alanine + CO2 + Ammonium in the cytosol. B-ureidopropionase (EC 3.5.1.6), no gene assigned.
- 5,6-Dihydrothymine + H2O => 3-Ureidoisobutyrate + H+ in the cytosol. Dihydropyrimidinase (dihydrothymine) (EC 3.5.2.2), encoded by k141_109_35.
- 3-Ureidoisobutyrate + H2O + 2 H+ => D-3-Amino-isobutanoate + CO2 + Ammonium in the cytosol. Beta-ureidopropionase (D-3-amino-isobutanoate forming), no gene assigned.
- 5,6-dihydrouracil + Nicotinamide adenine dinucleotide phosphate <=> H+ + Nicotinamide adenine dinucleotide phosphate - reduced + Uracil in the cytosol. Dihydrouracil dehydrogenase (NADP) (EC 1.3.1.2), encoded by k141_46_6.
- 5,6-Dihydrothymine + Nicotinamide adenine dinucleotide phosphate <=> H+ + Nicotinamide adenine dinucleotide phosphate - reduced + Thymine in the cytosol. Dihydrothymin dehydrogenase (NADP) (EC 1.3.1.2), encoded by k141_46_6.

Genes: k141_109_35, k141_46_6